GCA_030296915.1 (dienerlab/2026_strain_course): L-glutamate degradation II
Organism: an organism or community that the file does not name
8 reactions and 4 genes.

1. L-Aspartate:2-oxoglutarate aminotransferase, EC 2.6.1.1, 2.6.1.57, 2.6.1.27
   2-Oxoglutarate + L-Aspartate <=> L-Glutamate + Oxaloacetate  (cytosol)
   Genes: AP028031_1_2245 or AP028031_1_2502 or AP028031_1_968

2. L-Phenylalanine:2-oxoglutarate aminotransferase, EC 2.6.1.1, 2.6.1.57, 2.6.1.27
   2-Oxoglutarate + L-Phenylalanine <=> L-Glutamate + Phenylpyruvate  (cytosol)
   Genes: AP028031_1_2245 or AP028031_1_2502 or AP028031_1_968

3. L-Tyrosine:2-oxoglutarate aminotransferase, EC 2.6.1.1, 2.6.1.57, 2.6.1.27
   2-Oxoglutarate + L-Tyrosine <=> L-Glutamate + p-hydroxyphenylpyruvate  (cytosol)
   Genes: AP028031_1_2245 or AP028031_1_2502 or AP028031_1_968

4. L-Cysteine:2-oxoglutarate aminotransferase, EC 2.6.1.1, 2.6.1.57, 2.6.1.27
   2-Oxoglutarate + L-Cysteine <=> L-Glutamate + Mercaptopyruvate  (cytosol)
   Genes: AP028031_1_2245 or AP028031_1_2502 or AP028031_1_968

5. L-Cysteate:2-oxoglutarate aminotransferase, EC 2.6.1.1, 2.6.1.57, 2.6.1.27
   2-Oxoglutarate + L-Cysteate <=> L-Glutamate + 3-Sulfopyruvate  (cytosol)
   Genes: AP028031_1_2245 or AP028031_1_2502 or AP028031_1_968

6. 3-Sulfino-L-alanine:2-oxoglutarate aminotransferase, EC 2.6.1.1, 2.6.1.57, 2.6.1.27
   2-Oxoglutarate + 3-Sulfinoalanine <=> L-Glutamate + 3-Sulfinopyruvate  (cytosol)
   Genes: AP028031_1_2245 or AP028031_1_2502 or AP028031_1_968

7. L-erythro-4-Hydroxyglutamate:2-oxoglutarate aminotransferase, EC 2.6.1.1, 2.6.1.57, 2.6.1.27
   2-Oxoglutarate + (2S,4R)-2-amino-4-hydroxypentanedioate <=> L-Glutamate + (2R)-2-hydroxy-4-oxopentanedioate  (cytosol)
   Genes: AP028031_1_2245 or AP028031_1_2502 or AP028031_1_968

8. L-Aspartate ammonia-lyase, EC 3.5.1.38, 3.5.1.2
   L-Aspartate => NH3 + Fumarate  (cytosol)
   Genes: AP028031_1_1946

Genes: AP028031_1_2245, AP028031_1_2502, AP028031_1_968, AP028031_1_1946